Cysteine and methionine metabolism in Stenotrophomonas maltophilia K279a
Subsystem of KBase model GCF_000072485.1, a genome-scale metabolic model of Stenotrophomonas maltophilia K279a. It holds 22 reactions and 22 genes.
The model file names no subsystems; reactions are grouped by the subsystem or pathway that their identifiers have in BiGG, VMH, KEGG or MetaCyc, so a group may be only a fragment of its pathway.

1. O-Succinyl-L-homoserine succinate-lyase (deaminating; 2-oxobutanoate-forming) (rxn00740_c0), EC 2.5.1.48, 4.3.1.-
   H2O + O-Succinyl-L-homoserine -> NH3 + Succinate + H+ + 2-Oxobutyrate  (cytosol)
   Genes: SMLT_RS17300

2. Acetyl-CoA:L-homoserine O-acetyltransferase (rxn01303_c0), EC 2.3.1.31
   Acetyl-CoA + L-Homoserine -> CoA + O-Acetyl-L-homoserine  (cytosol)
   Genes: SMLT_RS15605 and SMLT_RS17305

3. O-acetyl-L-homoserine acetate-lyase (L-homocysteine forming) (rxn06078_c0)
   H2S2O3 + O-Acetyl-L-homoserine + trdrd -> Acetate + H+ + Sulfite + Homocysteine + trdox  (cytosol)
   Genes: SMLT_RS17760

4. O-Acetyl-L-homoserine succinate-lyase (adding cysteine) (rxn02302_c0), EC 2.5.1.48
   L-Cysteine + O-Acetyl-L-homoserine <-> Acetate + H+ + Cystathionine  (cytosol)
   Genes: SMLT_RS17300

5. 5-Methyltetrahydropteroyltri-L-glutamate:L-homocysteine S-methyltransferase (rxn03052_c0), EC 2.1.1.14
   Homocysteine + 5-Methyltetrahydropteroyltri-L-glutamate <-> L-Methionine + Tetrahydropteroyltri-L-glutamate  (cytosol)
   Genes: SMLT_RS12335

6. ATP:L-methionine S-adenosyltransferase (rxn00126_c0), EC 2.5.1.6
   H2O + ATP + L-Methionine -> Phosphate + PPi + S-Adenosyl-L-methionine + H+  (cytosol)
   Genes: SMLT_RS03710

7. S-adenosyl-L-methionine carboxy-lyase [(5-deoxy-5-adenosyl)(3-aminopropyl)methylsulfonium-forming] (rxn00127_c0), EC 4.1.1.50
   S-Adenosyl-L-methionine + H+ -> CO2 + S-Adenosylmethioninamine  (cytosol)
   Genes: SMLT_RS20500

8. S-Adenosylmethioninamine:putrescine 3-aminopropyltransferase (rxn01406_c0), EC 2.5.1.16
   Putrescine + S-Adenosylmethioninamine -> H+ + 5-Methylthioadenosine + Spermidine  (cytosol)
   Genes: SMLT_RS20770

9. S-methyl-5'-thioadenosine:phosphate S-methyl-5-thio-alpha-D-ribosyl-transferase (rxn01022_c0), EC 2.4.2.28
   Phosphate + 5-Methylthioadenosine -> Adenine + methylthioribose-1-phosphate  (cytosol)

10. 5-Methylthio-5-deoxy-D-ribose-1-phosphate ketol-isomerase (rxn03057_c0), EC 5.3.1.23
   methylthioribose-1-phosphate <-> methylthioribulose-1-phosphate  (cytosol)
   Genes: SMLT_RS14940

11. S-Methyl-5-thio-D-ribulose-1-phosphate hydro-lyase (rxn05104_c0), EC 4.2.1.109
   methylthioribulose-1-phosphate -> H2O + 2,3-diketo5-methylthio-1-phosphopentane  (cytosol)
   Genes: SMLT_RS10520

12. 2,3-diketo-5-methylthiopentyl-1-phosphate keto---enol-isomerase (rxn05105_c0), EC 3.1.3.77, 5.3.2.5
   2,3-diketo5-methylthio-1-phosphopentane <-> 2-Hydroxy-3-keto-5-methylthiopentenyl-1-phosphate  (cytosol)
   Genes: SMLT_RS10510

13. 2-hydroxy-5-(methylthio)-3-oxopent-1-enyl phosphate phosphohydrolase (rxn05106_c0), EC 3.1.3.77, 3.1.3.87
   H2O + 2-Hydroxy-3-keto-5-methylthiopentenyl-1-phosphate -> Phosphate + 1,2-dihydroxy-3-keto-5-methylthiopentene  (cytosol)
   Genes: SMLT_RS10510

14. 1,2-dihydroxy-5-(methylthio)pent-1-en-3-one:oxygen oxidoreductase (formate-forming) (rxn05092_c0), EC 1.13.11.54
   O2 + 1,2-dihydroxy-3-keto-5-methylthiopentene -> Formate + 2 H+ + 4-methylthio 2-oxobutyrate  (cytosol)
   Genes: SMLT_RS10515

15. 2-keto-4-methylthiobutyrate transamination (rxn05108_c0), EC 2.6.1.5, 2.6.1.57
   L-Glutamate + 4-methylthio 2-oxobutyrate <-> 2-Oxoglutarate + L-Methionine  (cytosol)
   Genes: SMLT_RS15555

16. L-methionine:oxidized-thioredoxin S-oxidoreductase (rxn06077_c0), EC 1.8.4.13, 1.8.4.14
   H2O + L-Methionine + trdox <-> L-Methionine S-oxide + trdrd  (cytosol)
   Genes: SMLT_RS02825 and SMLT_RS03980

17. 5-Methyltetrahydrofolate:L-homocysteine S-methyltransferase (rxn00693_c0), EC 2.1.1.13
   Homocysteine + 5-Methyltetrahydrofolate <-> L-Methionine + Tetrahydrofolate  (cytosol)
   Genes: SMLT_RS15125 and SMLT_RS15120

18. S-Adenosyl-L-homocysteine hydrolase (rxn00141_c0), EC 3.3.1.1
   H2O + S-Adenosyl-homocysteine <-> Homocysteine + Adenosine  (cytosol)
   Genes: SMLT_RS03690 and SMLT_RS10545

19. O-acetyl-L-homoserine:hydrogen sulfide S-(3-amino-3-carboxypropyl)transferase (rxn00952_c0), EC 2.5.1.49, 4.2.99.10
   H2S + O-Acetyl-L-homoserine -> Acetate + Homocysteine  (cytosol)
   Genes: SMLT_RS17760

20. O3-acetyl-L-serine:hydrogen-sulfide 2-amino-2-carboxyethyltransferase (rxn00649_c0), EC 2.5.1.47, 2.5.1.65
   H2S + O-Acetyl-L-serine -> Acetate + L-Cysteine  (cytosol)
   Genes: SMLT_RS18065 and SMLT_RS19485

21. L-Cysteine hydrogen-sulfide-lyase (deaminating; pyruvate-forming) (rxn00566_c0), EC 4.1.99.1, 4.4.1.1, 4.4.1.28
   H2O + L-Cysteine -> NH3 + Pyruvate + H+ + H2S  (cytosol)
   Genes: SMLT_RS02935

22. O4-succinyl-L-homoserine:hydrogen sulfide S-(3-amino-3-carboxypropyl)transferase (rxn05957_c0), EC 2.5.1.-, 2.5.1.48
   H2S + O-Succinyl-L-homoserine -> Succinate + Homocysteine  (cytosol)
   Genes: SMLT_RS17760

Genes: SMLT_RS18065, SMLT_RS19485, SMLT_RS10520, SMLT_RS14940, SMLT_RS17760, SMLT_RS12335, SMLT_RS02935, SMLT_RS03710, SMLT_RS17300, SMLT_RS02825, SMLT_RS03980, SMLT_RS15605, SMLT_RS17305, SMLT_RS15555, SMLT_RS10515, SMLT_RS15125, SMLT_RS15120, SMLT_RS20770, SMLT_RS03690, SMLT_RS10545, SMLT_RS10510, SMLT_RS20500